Path2Models BMID000000140566: Chloroalkane and chloroalkene degradation
Organism: Bos taurus
6 reactions and 5 genes.
The model assigns no subsystems; reactions are grouped by the KEGG pathway of their KEGG reaction, so a group may be only a fragment of its pathway. Arrows are two-way because the pipeline did not curate directions.

- H(+) + NADH(2-) + trans-3-Chloroallyl aldehyde <=> 3-chloroprop-2-en-1-ol + NAD(+) in the intracellular. trans-3-Chloro-2-propene-1-ol:NAD+ oxidoreductase (EC 1.1.1.1), encoded by ADH5.
- H(+) + NADH(2-) + cis-3-Chloroallyl aldehyde <=> cis-3-chloroprop-2-en-1-ol + NAD(+) in the intracellular. cis-3-chloro-2-propene-1-ol:NAD+ oxidoreductase (EC 1.1.1.1), encoded by ADH5.
- 2 H(+) + NADH(2-) + chloroacetate <=> chloroacetaldehyde + H2O + NAD(+) in the intracellular. Chloroacetaldehyde:NAD+ oxidoreductase (EC 1.2.1.-, 1.2.1.3), encoded by ALDH1B1 or ALDH2 or ALDH3A2.
- H2O + trans-3-Chloroallyl aldehyde <=> 2 H(+) + 3-chloroacrylate in the intracellular. R05237 (EC 1.2.1.3), encoded by ALDH1B1 or ALDH2 or ALDH3A2.
- H2O + cis-3-Chloroallyl aldehyde <=> 2 H(+) + cis-3-Chloroacrylic acid in the intracellular. R05238 (EC 1.2.1.3), encoded by ALDH1B1 or ALDH2 or ALDH3A2.
- H2O + oxirane <=> ethylene glycol in the intracellular. ethylene oxide hydrolase (EC 3.3.2.10), encoded by EPHX2.

Genes: ADH5, ALDH1B1, ALDH2, ALDH3A2, EPHX2